Path2Models BMID000000140602: Ethylbenzene degradation
Organism: Burkholderia gladioli (strain BSR3)
2 reactions and 6 genes.
The model assigns no subsystems; reactions are grouped by the KEGG pathway of their KEGG reaction, so a group may be only a fragment of its pathway. Arrows are two-way because the pipeline did not curate directions.

1. R05506, EC 2.3.1.-, 2.3.1.16
   CoA + 3-oxo-3-phenylpropionyl-CoA ⇌ acetyl-CoA(4-) + benzoyl-CoA  (intracellular)
   Genes: bgla_1g34270
   KEGG R05506

2. R05440, EC 1.14.12.-
   H(+) + NADH(2-) + ethylbenzene + dioxygen ⇌ cis-1,2-dihydro-3-ethylcatechol + NAD(+)  (intracellular)
   Genes: bgla_2g11260 or bgla_2g11380 or bgla_2g22300 or bgla_2g22310 or bgla_2g24380
   KEGG R05440